# Ubiquinone and other terpenoid-quinone biosynthesis - Pseudomonas aeruginosa PA1R
KEGG pathway paer00130
Organism: Pseudomonas aeruginosa PA1R (Prokaryotes > Bacteria > other Gammaproteobacteria > Pseudomonas)
Derived from the reference map by orthology, which does not show that the pathway is active here.
Class: Metabolism > Metabolism of cofactors and vitamins

## Ubiquinone biosynthesis, prokaryotes, chorismate (+ polyprenyl-PP) => ubiquinol (module M00117, complete in this genome)
Step 1: Chorismate <=> 4-Hydroxybenzoate. 4-Hydroxybenzoate + Pyruvate <=> Chorismate (R01302, EC 4.1.3.40). Catalysed by chorismate lyase: PA1R_gp3287.
Step 2: 4-Hydroxybenzoate + all-trans-Polyprenyl diphosphate => 4-Hydroxy-3-polyprenylbenzoate. all-trans-Polyprenyl diphosphate + 4-Hydroxybenzoate <=> 4-Hydroxy-3-polyprenylbenzoate + Diphosphate (R05000, EC 2.5.1.39). Catalysed by 4-hydroxybenzoate polyprenyltransferase: PA1R_gp3288.
Step 3: 4-Hydroxy-3-polyprenylbenzoate => 2-Polyprenylphenol. 2-Polyprenylphenol + CO2 <=> 4-Hydroxy-3-polyprenylbenzoate (R04985, EC 4.1.1.98). Catalysed by 4-hydroxy-3-polyprenylbenzoate decarboxylase: PA1R_gp3170; flavin prenyltransferase: PA1R_gp1908.
Step 4: 2-Polyprenylphenol => 2-Polyprenyl-6-hydroxyphenol. 2-Polyprenylphenol + NADPH + H+ + Oxygen <=> 2-Polyprenyl-6-hydroxyphenol + NADP+ + H2O (R08768, EC 1.14.13.240). Catalysed by 2-polyprenylphenol 6-hydroxylase: PA1R_gp3154.
Step 5: 2-Polyprenyl-6-hydroxyphenol => 2-Polyprenyl-6-methoxyphenol. 2-Polyprenyl-6-hydroxyphenol + S-Adenosyl-L-methionine <=> 2-Polyprenyl-6-methoxyphenol + S-Adenosyl-L-homocysteine (R08769, EC 2.1.1.222). Catalysed by 2-polyprenyl-6-hydroxyphenyl methylase / 3-demethylubiquinone-9 3-methyltransferase: PA1R_gp1002.
Step 6: 2-Polyprenyl-6-methoxyphenol => 2-Methoxy-6-all-trans-polyprenyl-1,4-benzoquinol. 2-Polyprenyl-6-methoxyphenol + Oxygen <=> 2-Methoxy-6-all-trans-polyprenyl-1,4-benzoquinol + H2O (R12658, EC 1.14.13.-). Catalysed by 2-octaprenyl-6-methoxyphenol hydroxylase: PA1R_gp3156.
Step 7: 2-Methoxy-6-all-trans-polyprenyl-1,4-benzoquinol => 5-Methoxy-2-methyl-3-(all-trans-polyprenyl)benzene-1,4-diol. S-Adenosyl-L-methionine + 2-Methoxy-6-all-trans-polyprenyl-1,4-benzoquinol <=> S-Adenosyl-L-homocysteine + 5-Methoxy-2-methyl-3-(all-trans-polyprenyl)benzene-1,4-diol (R09737, EC 2.1.1.201). Catalysed by demethylmenaquinone methyltransferase / 2-methoxy-6-polyprenyl-1,4-benzoquinol methylase: PA1R_gp2989.
Step 8: 5-Methoxy-2-methyl-3-(all-trans-polyprenyl)benzene-1,4-diol => 3-Demethylubiquinol. 5-Methoxy-2-methyl-3-(all-trans-polyprenyl)benzene-1,4-diol + Reduced acceptor + Oxygen <=> 3-Demethylubiquinol + Acceptor + H2O (R12067, EC 1.14.99.60). Catalysed by 3-demethoxyubiquinol 3-hydroxylase: PA1R_gp4155.
Step 9: 3-Demethylubiquinol => Ubiquinol. S-Adenosyl-L-methionine + 3-Demethylubiquinol <=> S-Adenosyl-L-homocysteine + Ubiquinol (R12657, EC 2.1.1.64). Catalysed by 2-polyprenyl-6-hydroxyphenyl methylase / 3-demethylubiquinone-9 3-methyltransferase: PA1R_gp1002.

## Ubiquinone biosynthesis, O2-independent, prokaryotes, chorismate (+ polyprenyl-PP) => ubiquinol (module M00989, complete in this genome)
Step 1: Chorismate <=> 4-Hydroxybenzoate. Reaction R01302 (PA1R_gp3287), as in step 1 of module M00117.
Step 2: 4-Hydroxybenzoate + all-trans-Polyprenyl diphosphate => 4-Hydroxy-3-polyprenylbenzoate. Reaction R05000 (PA1R_gp3288), as in step 2 of module M00117.
Step 3: 4-Hydroxy-3-polyprenylbenzoate => 2-Polyprenylphenol. Reaction R04985 (PA1R_gp3170, PA1R_gp1908), as in step 3 of module M00117.
Step 4: 2-Polyprenylphenol => 2-Polyprenyl-6-hydroxyphenol. 2-Polyprenylphenol + Prephenate + Acceptor <=> 2-Polyprenyl-6-hydroxyphenol + Phenylpyruvate + CO2 + Reduced acceptor (R13439, EC 1.97.1.15). Catalysed by 2-(all-trans-polyprenyl)phenol 6-hydroxylase (prephenate) UbiU: PA1R_gp1804; 2-(all-trans-polyprenyl)phenol 6-hydroxylase (prephenate) UbiV: PA1R_gp1803.
Step 5: 2-Polyprenyl-6-hydroxyphenol => 2-Polyprenyl-6-methoxyphenol. Reaction R08769 (PA1R_gp1002), as in step 5 of module M00117.
Step 6: 2-Polyprenyl-6-methoxyphenol => 2-Methoxy-6-all-trans-polyprenyl-1,4-benzoquinol. 2-Polyprenyl-6-methoxyphenol + Prephenate + Acceptor <=> 2-Methoxy-6-all-trans-polyprenyl-1,4-benzoquinol + Phenylpyruvate + CO2 + Reduced acceptor (R13440, EC 1.97.1.15). Catalysed by 2-(all-trans-polyprenyl)phenol 6-hydroxylase (prephenate) UbiU: PA1R_gp1804; 2-(all-trans-polyprenyl)phenol 6-hydroxylase (prephenate) UbiV: PA1R_gp1803.
Step 7: 2-Methoxy-6-all-trans-polyprenyl-1,4-benzoquinol => 5-Methoxy-2-methyl-3-(all-trans-polyprenyl)benzene-1,4-diol. Reaction R09737 (PA1R_gp2989), as in step 7 of module M00117.
Step 8: 5-Methoxy-2-methyl-3-(all-trans-polyprenyl)benzene-1,4-diol => 3-Demethylubiquinol. 5-Methoxy-2-methyl-3-(all-trans-polyprenyl)benzene-1,4-diol + Prephenate + Acceptor <=> 3-Demethylubiquinol + Phenylpyruvate + CO2 + Reduced acceptor (R13441, EC 1.97.1.15). Catalysed by 2-(all-trans-polyprenyl)phenol 6-hydroxylase (prephenate) UbiU: PA1R_gp1804; 2-(all-trans-polyprenyl)phenol 6-hydroxylase (prephenate) UbiV: PA1R_gp1803.
Step 9: 3-Demethylubiquinol => Ubiquinol. Reaction R12657 (PA1R_gp1002), as in step 9 of module M00117.

## Further reactions
Chorismate <=> Isochorismate (R01717, EC 5.4.4.2). Catalysed by salicylate biosynthesis isochorismate synthase: PA1R_gp2122.
1,4-Dihydroxy-2-naphthoyl-CoA => 1,4-Dihydroxy-2-naphthoate. 1,4-Dihydroxy-2-naphthoyl-CoA + H2O <=> 1,4-Dihydroxy-2-naphthoate + CoA (R07262, EC 3.1.2.28). Catalysed by 1,4-dihydroxy-2-naphthoyl-CoA hydrolase: PA1R_gp5199.
Demethylmenaquinol => Menaquinol. Demethylmenaquinol + S-Adenosyl-L-methionine <=> Menaquinol + S-Adenosyl-L-homocysteine (R09736, EC 2.1.1.163). Catalysed by demethylmenaquinone methyltransferase / 2-methoxy-6-polyprenyl-1,4-benzoquinol methylase: PA1R_gp2989.
Phylloquinone => Phylloquinol. Phylloquinone + NADH + H+ <=> Phylloquinol + NAD+ (R03816, EC 1.6.5.2). Catalysed by NAD(P)H dehydrogenase (quinone): PA1R_gp2898, PA1R_gp4375, PA1R_gp4834, PA1R_gp4835; NAD(P)H dehydrogenase (quinone): PA1R_gp4476.
Links 2-Polyprenyl-3-methyl-6-methoxy-1,4-benzoquinone and 2-Polyprenyl-3-methyl-5-hydroxy-6-methoxy-1,4-benzoquinone. 2-Polyprenyl-3-methyl-6-methoxy-1,4-benzoquinone + Reduced acceptor + Oxygen <=> 2-Polyprenyl-3-methyl-5-hydroxy-6-methoxy-1,4-benzoquinone + Acceptor + H2O (R08775, EC 1.14.13.-). Catalysed by 3-demethoxyubiquinol 3-hydroxylase: PA1R_gp4155.
Menaquinone => Menaquinol. Menaquinone + H+ + NADH <=> Menaquinol + NAD+ (R02964, EC 1.6.5.2). Catalysed by NAD(P)H dehydrogenase (quinone): PA1R_gp2898, PA1R_gp4375, PA1R_gp4834, PA1R_gp4835; NAD(P)H dehydrogenase (quinone): PA1R_gp4476.
3-(4-Hydroxyphenyl)pyruvate => Homogentisate. 3-(4-Hydroxyphenyl)pyruvate + Oxygen <=> Homogentisate + CO2 (R02521, EC 1.13.11.27). Catalysed by 4-hydroxyphenylpyruvate dioxygenase: PA1R_gp4387.
4-Hydroxybenzoyl-CoA => 4-Hydroxybenzoate. 4-Hydroxybenzoyl-CoA + H2O <=> 4-Hydroxybenzoate + CoA (R01301, EC 3.1.2.23). Catalysed by 4-hydroxybenzoyl-CoA thioesterase: PA1R_gp4495.
2-Polyprenyl-6-methoxyphenol + Oxygen <=> 2-Polyprenyl-6-methoxy-1,4-benzoquinone + H2O (R08773, EC 1.14.13.-). Catalysed by 2-octaprenyl-6-methoxyphenol hydroxylase: PA1R_gp3156.
2-Polyprenyl-6-methoxy-1,4-benzoquinone + S-Adenosyl-L-methionine <=> 2-Polyprenyl-3-methyl-6-methoxy-1,4-benzoquinone + S-Adenosyl-L-homocysteine (R08774). Catalysed by demethylmenaquinone methyltransferase / 2-methoxy-6-polyprenyl-1,4-benzoquinol methylase: PA1R_gp2989.

## Other genes on the map
PA1R_gp1802: Putative lipid carrier protein [K24843]

## Modules complete in this genome
Ubiquinone biosynthesis, prokaryotes, chorismate (+ polyprenyl-PP) => ubiquinol (M00117)
Ubiquinone biosynthesis, O2-independent, prokaryotes, chorismate (+ polyprenyl-PP) => ubiquinol (M00989)
